# Chlorocyclohexane and chlorobenzene degradation - Shigella flexneri 8401 (serotype 5b)
KEGG pathway sfv00361
Organism: Shigella flexneri 8401 (serotype 5b) (Prokaryotes > Bacteria > Enterobacteria > Shigella)
The steps and any description are KEGG's general ones. This genome's genes are matched to them by orthology.
Class: Metabolism > Xenobiotics biodegradation and metabolism

## Reactions
* 2,5-Dichloro-carboxymethylenebut-2-en-4-olide => 2,5-Dichloro-4-oxohex-2-enedioate. 2,5-Dichloro-carboxymethylenebut-2-en-4-olide + H2O <=> 2,5-Dichloro-4-oxohex-2-enedioate (R06835, EC 3.1.1.45). Catalysed by carboxymethylenebutenolidase: ysgA (SFV_3668).
* cis-2-Chloro-4-carboxymethylenebut-2-en-1,4-olide => 2-Chloromaleylacetate. cis-2-Chloro-4-carboxymethylenebut-2-en-1,4-olide + H2O <=> 2-Chloromaleylacetate (R05511, EC 3.1.1.45). Catalysed by carboxymethylenebutenolidase: ysgA.
* trans-4-Carboxymethylenebut-2-en-4-olide => 2-Maleylacetate. trans-4-Carboxymethylenebut-2-en-4-olide + H2O <=> 2-Maleylacetate (R06838, EC 3.1.1.45). Catalysed by carboxymethylenebutenolidase: ysgA.
* cis-4-Carboxymethylenebut-2-en-4-olide => 2-Maleylacetate. cis-4-Carboxymethylenebut-2-en-4-olide + H2O <=> 2-Maleylacetate (R03893, EC 3.1.1.45). Catalysed by carboxymethylenebutenolidase: ysgA.
* Protoanemonin => cis-Acetylacrylate. Protoanemonin + H2O <=> cis-Acetylacrylate (R05510, EC 3.1.1.45). Catalysed by carboxymethylenebutenolidase: ysgA.
* 2,3,5-Trichlorodienelactone => 2,3,5-Trichloromaleylacetate. 2,3,5-Trichlorodienelactone + H2O <=> 2,3,5-Trichloromaleylacetate (R09136, EC 3.1.1.45). Catalysed by carboxymethylenebutenolidase: ysgA.
